# Phosphatidylcholine Biosynthesis PC(20:1(11Z)/22:6(4Z,7Z,10Z,13Z,16Z,19Z)) (SMP0014618, PW015489)

Organism: Homo sapiens
Category: Metabolite Pathway / Metabolic

## Summary
Phosphatidylcholines (PC) are a class of phospholipids that incorporate a phosphocholine headgroup into a diacylglycerol backbone. They are the most abundant phospholipid in eukaryotic cell membranes and has both structural and signalling roles. In eukaryotes, there exist two phosphatidylcholine biosynthesis pathways: the Kennedy pathway and the methylation pathway. The Kennedy pathway begins with the direct phosphorylation of free choline into phosphocholine followed by conversion into CDP-choline and subsequently phosphatidylcholine. It is the major synthesis route in animals. The methylation pathway involves the 3 successive methylations of phosphatidylethanolamine to form phosphatidylcholine. The first reaction of the Kennedy pathway involves the cytosol-localized enzyme choline/ethanolamine kinase catalyzing the conversion of choline into phosphocholine. Second, choline-phosphate cytidylyltransferase, localized to the endoplasmic reticulum membrane, catalyzes the conversion of phosphocholine to CDP-choline. Last, choline/ethanolaminephosphotransferase catalyzes phosphatidylcholine biosynthesis from CDP-choline. It requires either magnesium or manganese ions as cofactors. A parallel Kennedy pathway forms phosphatidylethanolamine from ethanolamine - the only difference being a different enzyme, ethanolamine-phosphate cytidylyltransferase, catalyzing the second step. Phosphatidylethanolamine is also synthesized from phosphatidylserine in the mitochondrial membrane by phosphatidylserine decarboxylase. Phosphatidylethanolamine funnels into the methylation pathway in which phosphatidylethanolamine N-methyltransferase (PEMT) then catalyzes three sequential N-methylation steps to convert phosphatidylethanolamine to phosphatidylcholine. PEMT uses S-adenosyl-L-methionine as a methyl donor.

## Steps
1. Ethanolamine + Adenosine triphosphate => Adenosine diphosphate + Hydrogen Ion + O-Phosphoethanolamine; catalyst: Choline kinase alpha (CHKA); EC 2.7.1.82
2. Cytidine triphosphate + O-Phosphoethanolamine => CDP-Ethanolamine + Pyrophosphate; catalyst: Ethanolamine-phosphate cytidylyltransferase (PCYT2); EC 2.7.7.14
3. CDP-Ethanolamine + DG(20:1(11Z)/22:6(4Z,7Z,10Z,13Z,16Z,19Z)/0:0) => Cytidine monophosphate + PE(20:1(11Z)/22:6(4Z,7Z,10Z,13Z,16Z,19Z)); catalyst: Choline/ethanolaminephosphotransferase 1 (CEPT1)
4. PE(20:1(11Z)/22:6(4Z,7Z,10Z,13Z,16Z,19Z)) + S-Adenosylmethionine => S-Adenosylhomocysteine + PE-NMe(20:1(11Z)/22:6(4Z,7Z,10Z,13Z,16Z,19Z)); catalyst: Phosphatidylethanolamine N-methyltransferase (PEMT)
5. PE-NMe(20:1(11Z)/22:6(4Z,7Z,10Z,13Z,16Z,19Z)) + S-Adenosylmethionine => S-Adenosylhomocysteine + PE-NMe2(20:1(11Z)/22:6(4Z,7Z,10Z,13Z,16Z,19Z)); catalyst: Phosphatidylethanolamine N-methyltransferase (PEMT); EC 2.1.1.71
6. PE-NMe2(20:1(11Z)/22:6(4Z,7Z,10Z,13Z,16Z,19Z)) + S-Adenosylmethionine => S-Adenosylhomocysteine + PC(20:1(11Z)/22:6(4Z,7Z,10Z,13Z,16Z,19Z)); catalyst: Phosphatidylethanolamine N-methyltransferase (PEMT); EC 2.1.1.71
7. Choline + Adenosine triphosphate => Adenosine diphosphate + Phosphorylcholine; catalyst: Choline kinase alpha (CHKA)
8. Cytidine triphosphate + Phosphorylcholine => CDP-Choline + Pyrophosphate; catalyst: Choline-phosphate cytidylyltransferase A (PCYT1A); EC 2.7.7.15
9. DG(20:1(11Z)/22:6(4Z,7Z,10Z,13Z,16Z,19Z)/0:0) + CDP-Choline => Cytidine monophosphate + PC(20:1(11Z)/22:6(4Z,7Z,10Z,13Z,16Z,19Z)) + Hydrogen Ion; catalyst: Choline/ethanolaminephosphotransferase 1 (CEPT1)
10. PS(20:1(11Z)/22:6(4Z,7Z,10Z,13Z,16Z,19Z)) => PE(20:1(11Z)/22:6(4Z,7Z,10Z,13Z,16Z,19Z)) + Carbon dioxide; catalyst: Phosphatidylserine decarboxylase proenzyme (PISD)

## Proteins
Phosphatidylethanolamine N-methyltransferase (PEMT, Q9UBM1); Phosphatidylserine decarboxylase proenzyme (PISD, Q9UG56); Ethanolamine-phosphate cytidylyltransferase (PCYT2, Q99447); Choline/ethanolaminephosphotransferase 1 (CEPT1, Q9Y6K0); Choline kinase alpha (CHKA, P35790); Choline-phosphate cytidylyltransferase A (PCYT1A, P49585)

## Metabolites
Adenosine diphosphate; Adenosine triphosphate; CDP-Choline; CDP-Ethanolamine; Carbon dioxide; Choline; Cytidine monophosphate; Cytidine triphosphate; DG(20:1(11Z)/22:6(4Z,7Z,10Z,13Z,16Z,19Z)/0:0); Ethanolamine; Hydrogen Ion; O-Phosphoethanolamine; PC(20:1(11Z)/22:6(4Z,7Z,10Z,13Z,16Z,19Z)); PE(20:1(11Z)/22:6(4Z,7Z,10Z,13Z,16Z,19Z)); PE-NMe(20:1(11Z)/22:6(4Z,7Z,10Z,13Z,16Z,19Z)); PE-NMe2(20:1(11Z)/22:6(4Z,7Z,10Z,13Z,16Z,19Z)); PS(20:1(11Z)/22:6(4Z,7Z,10Z,13Z,16Z,19Z)); Phosphorylcholine; Pyrophosphate; S-Adenosylhomocysteine; S-Adenosylmethionine

## References
PMID 19915674, PMID 22791820, PMID 10893425, PMID 24387990, PMID 24387991, PMID 7918629, PMID 9083101, PMID 14702039